# De Novo Triacylglycerol Biosynthesis TG(i-24:0/i-18:0/i-17:0) (PW167956)

Organism: Bos taurus
Category: Metabolic
Propagated by homology from PW044074

## Summary
A triglyceride (TG, triacylglycerol, TAG, or triacylglyceride) is an ester derived from glycerol and three fatty acids. Triglycerides are the main constituents of body fat in humans and other animals, as well as vegetable fat. They are also present in the blood to enable the bidirectional transference of adipose fat and blood glucose from the liver, and are a major component of human skin oils. (Wikipedia) De novo biosynthesis of triglycerides is also known as the phosphatidic acid pathway, and it is mainly associated with the liver and adipose tissue. All membrane-localized enzymes are coloured dark green in the image. First, dihydroxyacetone phosphate (or glycerone phosphate) from glycolysis is used by the cytosolic enzyme glycerol-3-phosphate dehydrogenase [NAD(+)] to synthesize sn-glycerol 3-phosphate. Second, the mitochondrial outer membrane enzyme glycerol-3-phosphate acyltransferase esterifies an acyl-group to the sn-1 position of sn-glycerol 3-phosphate to form 1-acyl-sn-glycerol 3-phosphate (lysophosphatidic acid or LPA). The next three steps are localized to the endoplasmic reticulum membrane. The enzyme 1-acyl-sn-glycerol-3-phosphate acyltransferase converts LPA into phosphatidic acid (1,2-diacyl-sn-glycerol 3-phosphate) by esterifying an acyl-group to the sn-2 position of the glycerol backbone. Next, magnesium-dependent phosphatidate phosphatase catalyzes the conversion of phosphatidic acid into diacylglycerol. Last, the enzyme diacylglycerol O-acyltransferase synthesizes triacylglycerol from diacylglycerol and a fatty acyl-CoA.

## Reactions among these elements
1. Dihydroxyacetone phosphate + NADH => Glycerol 3-phosphate + NAD; catalyst: Glycerol-3-phosphate dehydrogenase [NAD(+)], cytoplasmic (GPD1)
2. Isotetracosanoyl-CoA + Glycerol 3-phosphate => Coenzyme A + LysoPA(i-24:0/0:0); catalyst: Glycerol-3-phosphate acyltransferase (GNPAT)
3. LysoPA(i-24:0/0:0) + Isooctadecanoyl-CoA => Coenzyme A + PA(i-24:0/i-18:0); catalyst: 1-Acyl-sn-glycerol-3-phosphate acyltransferase (AGPAT1)
4. PA(i-24:0/i-18:0) + Water => DG(i-24:0/i-18:0/0:0) + Phosphate; catalyst: Phosphatidate phosphatase
5. DG(i-24:0/i-18:0/0:0) + Isoheptadecanoyl-CoA => TG(i-24:0/i-18:0/i-17:0) + Coenzyme A; catalyst: Diacylglycerol O-acyltransferase

## Proteins
Glycerol-3-phosphate dehydrogenase [NAD(+)], cytoplasmic (GPD1, Q5EA88)

## Metabolites
Coenzyme A; DG(i-24:0/i-18:0/0:0); Dihydroxyacetone phosphate; Glycerol 3-phosphate; Hydrogen Ion; Isoheptadecanoyl-CoA; Isooctadecanoyl-CoA; Isotetracosanoyl-CoA; LysoPA(i-24:0/0:0); NAD; NADH; PA(i-24:0/i-18:0); Phosphate; TG(i-24:0/i-18:0/i-17:0); Water